One subsystem of Phenylobacterium-zucineum (paromita98/RECONSTRUCTION-OF-GENOME-SCALE-METABOLIC-MODEL), a genome-scale metabolic model of Phenylobacterium zucineum: 7 reactions and 4 genes.

reaction | equation | compartment | EC | gene rule | PMID
L-Cysteine hydrogen-sulfide-lyase (deaminating; pyruvate-forming) | H2O + L-Cysteine -> Pyruvate + H+ + NH3 + H2S | cytosol | 4.4.1.1, 4.2.1.15 | NC_011144_1_1662120_1661029 or NC_011144_1_1838926_1840059 or NC_011144_1_3358402_3359433 or NC_011144_1_67492_68616 | -
L-Cystine L-Cysteine-lyase (deaminating) | H2O + L-Cystine <-> Pyruvate + NH3 + Thiocysteine | cytosol | 4.4.1.1, 4.2.1.15 | NC_011144_1_1662120_1661029 or NC_011144_1_1838926_1840059 or NC_011144_1_3358402_3359433 or NC_011144_1_67492_68616 | -
Cystathionine L-homocysteine-lyase (deaminating) | H2O + Cystathionine -> Pyruvate + NH3 + Homocysteine | cytosol | 4.4.1.13, 4.4.1.6, 4.4.1.8 | NC_011144_1_1662120_1661029 or NC_011144_1_1838926_1840059 | -
Selenocystathionine L-homocysteine-lyase (deaminating) | H2O + Selenocystathionine -> Pyruvate + NH3 + Selenohomocysteine | cytosol | 4.4.1.13, 4.4.1.6, 4.4.1.8 | NC_011144_1_1662120_1661029 or NC_011144_1_1838926_1840059 | -
S-Alkyl-L-cysteine alkylthiol-lyase (deaminating) | H+ + H2O + S-Alkyl-L-cysteine -> Pyruvate + NH3 + Alkyl thiol | cytosol | 4.4.1.13, 4.4.1.6, 4.4.1.8 | NC_011144_1_1662120_1661029 or NC_011144_1_1838926_1840059 | -
RS-CH2-CH(NH3+)COO- thiol-lyase (deaminating) | H+ + H2O + S-Aryl-L-cysteine -> Pyruvate + NH3 + RSH | cytosol | 4.4.1.13, 4.4.1.6, 4.4.1.8 | NC_011144_1_1662120_1661029 or NC_011144_1_1838926_1840059 | -
L-cystathionine L-homocysteine-lyase (deaminating; pyruvate-forming) | H2O + (2R)-2-azaniumyl-4-{[(2R)-2-azaniumyl-2-carboxylatoethyl]sulfanyl}butanoate -> Pyruvate + NH3 + Homocysteine | cytosol | 4.4.1.13, 4.4.1.6, 4.4.1.8 | NC_011144_1_1662120_1661029 or NC_011144_1_1838926_1840059 | -

Subsystem: glucosinolate biosynthesis from tetrahomomethionine